Sphingolipid metabolism in Escherichia coli DEC7A
Subsystem of AGORA2 Escherichia coli DEC7A, a genome-scale metabolic model of Escherichia coli DEC7A, version 2.01. It holds 10 reactions and 6 genes.

- N-Acetyl-D-galactosaminyl-1,4-beta-N-acetylneuraminyl-2,3-alpha-D- galactosyl-1,4-beta-D-glucosylceramide + H2O <=> N-acetylneuraminate + GA2 in the cytosol. N-Acetyl-D-galactosaminyl-(N-acetylneuraminyl)-D-galactosyl-D-glucosylceramide Hydrolase, encoded by WP_000871517.1.
- beta-D-Galactosyl-1,4-beta-D-glucosylceramide + N-acetylneuraminate <=> alpha-N-acetylneuraminosyl-(2->3)-beta-D-galactosyl-(1->4)-beta-D-glucosylceramide(1-) + H2O in the cytosol. (N-Acetylneuraminyl)-D-galactosyl-D-glucosylceramide hydrolase, encoded by WP_000871517.1.
- beta-D-Galactosyl-1,4-beta-D-glucosylceramide + H2O <=> D-Galactose + D-glucosyl-N-acylsphingosine in the cytosol. beta-D-Galactosyl-1,4-beta-D-glucosylceramide galactohydrolase, encoded by ECDEC7A_RS20400.
- beta-D-Galactosyl-1,4-beta-D-glucosylceramide + H2O <=> beta D-Galactose + D-glucosyl-N-acylsphingosine in the cytosol. beta-D-Galactosyl-1,4-beta-D-glucosylceramide galactohydrolase, encoded by ECDEC7A_RS20400.
- N-acetylneuraminosyl-D-galactosyl-N-acetyl-D-galactosaminyl-(N-acetylneuraminosyl)-D-galactosyl-D-glucosylceramide dianion + H2O => N-acetylneuraminate + ganglioside GM1 in the cytosol. Sialidase, Cytosol (Neu2), encoded by WP_000871517.1.
- H+ + Palmitoyl-CoA (n-C16:0CoA) + L-serine => (2S)-1-hydroxy-3-oxooctadecan-2-aminium + CO2 + CoA in the cytosol. Serine C-Palmitoyltransferase (EC 2.3.1.50), encoded by WP_000184821.1. KEGG R01281; MetaNetX MNXR104347.
- N-methylethanolaminium phosphate(1-) + S-Adenosyl-L-methionine <=> Phosphodimethylethanolamine + S-Adenosyl-L-homocysteine + 2 H+ in the cytosol. S-Adenosyl-L-Methionine:Methylethanolamine Phosphate N-Methyltransferase (EC 2.1.1.103), encoded by WP_000139065.1. KEGG R06868; MetaNetX MNXR105385.
- Phosphodimethylethanolamine + S-Adenosyl-L-methionine <=> S-Adenosyl-L-homocysteine + choline phosphate(1-) in the cytosol. S-Adenosyl-L-Methionine:Phosphodimethylethanolamine N-Methyltransferase (EC 2.1.1.103), encoded by WP_000139065.1. KEGG R06869; MetaNetX MNXR105386.
- H2O + sphingomyelin betaine => choline phosphate(1-) + N-acylsphingosine + H+ in the cytosol. Sphingomyelin Phosphodiesterase (EC 3.1.4.12), encoded by ECDEC7A_RS00595.
- N-acylsphingosine + Phosphatidylcholine => diglyceride + sphingomyelin betaine in the cytosol. Sphingomyelin Synthase (Homo Sapiens), encoded by WP_000461657.1. MetaNetX MNXR104453.

Genes: WP_000871517.1, ECDEC7A_RS20400, ECDEC7A_RS00595, WP_000184821.1, WP_000461657.1, WP_000139065.1